One subsystem of 485.9947 (emmamglass/Bacterial_Pathogens_GENRE_Database), a genome-scale metabolic model of Neisseria gonorrhoeae: 12 reactions and 12 genes.
The model file names no subsystems; reactions are grouped by the subsystem or pathway that their identifiers have in BiGG, VMH, KEGG or MetaCyc, so a group may be only a fragment of its pathway.
Identifiers like ngo:NGO1507 are KEGG genes, often of other species, which seem to stand in for this genome's matching genes.

- apo-ACP + CoA <=> Adenosine 3-5-bisphosphate + ACP in the cytosol. CoA:apo-[acyl-carrier-protein] pantetheinephosphotransferase (EC 2.7.8.-, 2.7.8.7), encoded by ngo:NGO1507.
- ATP + PAN <=> 4-phosphopantothenate + ADP + H+ in the cytosol. ATP:pantothenate 4'-phosphotransferase (EC 2.7.1.33), encoded by ngk:NGK_2238.
- 4-phosphopantothenate + CTP + L-Cysteine => PPi + CMP + 2 H+ + (R)-4'-Phosphopantothenoyl-L-cysteine in the cytosol. (R)-4'-Phosphopantothenate:L-Cysteine Ligase (EC 6.3.2.5), encoded by ngo:NGO1307.
- N-Pantothenoylcysteine + ATP <=> (R)-4'-Phosphopantothenoyl-L-cysteine + ADP + H+ in the cytosol. ATP:pantothenate 4'-phosphotransferase (EC 2.7.1.33), encoded by ngk:NGK_2238.
- (R)-4'-Phosphopantothenoyl-L-cysteine + H+ => CO2 + Phosphopantetheine in the cytosol. N-[(R)-4'-Phosphopantothenoyl]-L-cysteine carboxy-lyase (EC 4.1.1.36), encoded by ngo:NGO1307.
- Pantetheine + ATP <=> Phosphopantetheine + ADP + H+ in the cytosol. ATP:pantothenate 4'-phosphotransferase (EC 2.7.1.33, 2.7.1.34), encoded by ngk:NGK_2238.
- ATP + Phosphopantetheine => PPi + Dephospho-CoA in the cytosol. Pantetheine-Phosphate Adenylyltransferase (EC 2.7.7.3), encoded by ngk:NGK_2547.
- Dephospho-CoA + ATP => ADP + CoA + H+ in the cytosol. Dephospho-Coa Kinase (EC 2.7.1.24), encoded by ngk:NGK_2058 or asu:Asuc_0609.
- 2 Pyruvate + H+ => CO2 + ALCTT in the cytosol. Acetolactate Synthase (EC 2.2.1.6), encoded by nme:NMB1576 or ngo:NGO1236 or rub:GBA63_11955.
- ALCTT + NADPH + H+ <=> 2,3-Dihydroxy-isovalerate + NADP in the cytosol. 2,3-Dihydroxy-3-Methylbutanoate:Nadp+ Oxidoreductase (Isomerizing) (EC 1.1.1.86), encoded by ngo:NGO1233.
- 2,3-Dihydroxy-isovalerate => H2O + 3-Methyl-2-oxobutanoate in the cytosol. 2,3-Dihydroxy-3-methylbutanoate hydro-lyase (EC 4.2.1.9), encoded by ngo:NGO0809.
- H2O + 3-Methyl-2-oxobutanoate + 5-10-Methylenetetrahydrofolate <=> 2-Dehydropantoate + Tetrahydrofolate in the cytosol. 3-CH3-2-OXOBUTANOATE-OH-CH3-XFER-RXN (EC 2.1.2.11), encoded by ngo:NGO0436.

Genes: ngo:NGO1233, ngk:NGK_2058, asu:Asuc_0609, ngo:NGO1507, ngo:NGO0809, ngo:NGO0436, ngk:NGK_2238, nme:NMB1576, ngo:NGO1236, rub:GBA63_11955, ngk:NGK_2547, ngo:NGO1307

Subsystem: Pantothenate and CoA biosynthesis